Carbon metabolism - Papilio xuthus (Asian swallowtail)
KEGG pathway pxu01200
Organism: Papilio xuthus (Asian swallowtail) (Eukaryotes > Animals > Insects > Lepidoptera)
The steps and any description are KEGG's general ones. This genome's genes are matched to them by orthology.
Class: Pathway map

Carbon metabolism is the most basic aspect of life. This map presents an overall view of central carbon metabolism, where the number of carbons is shown for each compound denoted by a circle, excluding a cofactor (CoA, CoM, THF, or THMPT) that is replaced by an asterisk. The map contains carbon utilization pathways of glycolysis (map00010), pentose phosphate pathway (map00030), and citrate cycle (map00020), and six known carbon fixation pathways (map00710 and map00720) as well as some pathways of methane metabolism (map00680). The six carbon fixation pathways are: (1) reductive pentose phosphate cycle (Calvin cycle) in plants and cyanobacteria that perform oxygenic photosynthesis, (2) reductive citrate cycle in photosynthetic green sulfur bacteria and some chemolithoautotrophs, (3) 3-hydroxypropionate bi-cycle in photosynthetic green nonsulfur bacteria, two variants of 4-hydroxybutyrate pathways in Crenarchaeota called (4) hydroxypropionate-hydroxybutyrate cycle and (5) dicarboxylate-hydroxybutyrate cycle, and (6) reductive acetyl-CoA pathway in methanogenic bacteria.

[Pentose phosphate pathway (Pentose phosphate cycle) (module M00004, complete in this genome)]
1. beta-D-Glucose 6-phosphate => D-Glucono-1,5-lactone 6-phosphate. beta-D-Glucose 6-phosphate + NADP+ <=> D-Glucono-1,5-lactone 6-phosphate + NADPH + H+ (R02736, EC 1.1.1.363, 1.1.1.49). Catalysed by glucose-6-phosphate 1-dehydrogenase: Zw (106127514). Alternatively: beta-D-Glucose 6-phosphate + NAD+ <=> D-Glucono-1,5-lactone 6-phosphate + NADH + H+ (R10907, EC 1.1.1.363). Catalysed by glucose-6-phosphate 1-dehydrogenase: Zw.
2. D-Glucono-1,5-lactone 6-phosphate => 6-Phospho-D-gluconate. D-Glucono-1,5-lactone 6-phosphate + H2O <=> 6-Phospho-D-gluconate (R02035, EC 3.1.1.31). Catalysed by 6-phosphogluconolactonase: 6pgl (106115098).
3. 6-Phospho-D-gluconate => D-Ribulose 5-phosphate. 6-Phospho-D-gluconate + NADP+ <=> D-Ribulose 5-phosphate + CO2 + NADPH + H+ (R01528, EC 1.1.1.44). Catalysed by 6-phosphogluconate dehydrogenase: Pgd (106126275). Alternatively: 6-Phospho-D-gluconate + NAD+ <=> D-Ribulose 5-phosphate + CO2 + NADH + H+ (R10221, EC 1.1.1.343). Catalysed by 6-phosphogluconate dehydrogenase: Pgd.
4. D-Ribulose 5-phosphate <=> D-Xylulose 5-phosphate (R01529, EC 5.1.3.1). Catalysed by ribulose-phosphate 3-epimerase: Rpe (106115854).
5. From the product of step 3: D-Ribulose 5-phosphate <=> D-Ribose 5-phosphate. D-Ribose 5-phosphate <=> D-Ribulose 5-phosphate (R01056, EC 5.3.1.6). Catalysed by ribose 5-phosphate isomerase A: Rpi (106123574).
6. D-Ribose 5-phosphate + D-Xylulose 5-phosphate <=> Sedoheptulose 7-phosphate + D-Glyceraldehyde 3-phosphate. Sedoheptulose 7-phosphate + D-Glyceraldehyde 3-phosphate <=> D-Ribose 5-phosphate + D-Xylulose 5-phosphate (R01641, EC 2.2.1.1). Catalysed by transketolase: 106116696.
7. Sedoheptulose 7-phosphate + D-Glyceraldehyde 3-phosphate <=> D-Erythrose 4-phosphate + D-Fructose 6-phosphate (R08575, EC 2.2.1.2). Catalysed by transaldolase: Taldo (106123585).
8. D-Erythrose 4-phosphate + D-Xylulose 5-phosphate <=> D-Fructose 6-phosphate + D-Glyceraldehyde 3-phosphate. D-Fructose 6-phosphate + D-Glyceraldehyde 3-phosphate <=> D-Erythrose 4-phosphate + D-Xylulose 5-phosphate (R01067, EC 2.2.1.1). Catalysed by transketolase: 106116696.
9. D-Fructose 6-phosphate <=> alpha-D-Glucose 6-phosphate. alpha-D-Glucose 6-phosphate <=> D-Fructose 6-phosphate (R13199, EC 5.3.1.9). Catalysed by glucose-6-phosphate isomerase: Pgi (106126869).
10. alpha-D-Glucose 6-phosphate <=> beta-D-Glucose 6-phosphate (R02739, EC 5.3.1.9). Catalysed by glucose-6-phosphate isomerase: Pgi.

[Glycolysis (Embden-Meyerhof pathway), glucose => pyruvate (module M00001, complete in this genome)]
1. alpha-D-Glucose => alpha-D-Glucose 6-phosphate. ATP + alpha-D-Glucose <=> ADP + alpha-D-Glucose 6-phosphate (R01786, EC 2.7.1.1). Catalysed by hexokinase: 106118526, Hex-A (106122093). Alternatively: alpha-D-Glucose + ADP <=> alpha-D-Glucose 6-phosphate + AMP (R09085, EC 2.7.1.147). Catalysed by ADP-dependent glucokinase: 106113793.
2. alpha-D-Glucose 6-phosphate <=> D-Fructose 6-phosphate. Reaction R13199 (Pgi), as in step 9 of module M00004.
3. D-Fructose 6-phosphate => D-Fructose 1,6-bisphosphate. ATP + D-Fructose 6-phosphate <=> ADP + D-Fructose 1,6-bisphosphate (R00756, EC 2.7.1.11). Catalysed by 6-phosphofructokinase 1: Pfk (106124577).
4. D-Fructose 1,6-bisphosphate <=> Glycerone phosphate + D-Glyceraldehyde 3-phosphate (R01068, EC 4.1.2.13). Catalysed by fructose-bisphosphate aldolase, class I: 106117623, 106117850.
5. Glycerone phosphate <=> D-Glyceraldehyde 3-phosphate. D-Glyceraldehyde 3-phosphate <=> Glycerone phosphate (R01015, EC 5.3.1.1). Catalysed by triosephosphate isomerase (TIM): Tpi (106126241).
6. D-Glyceraldehyde 3-phosphate <=> 3-Phospho-D-glyceroyl phosphate. D-Glyceraldehyde 3-phosphate + Orthophosphate + NAD+ <=> 3-Phospho-D-glyceroyl phosphate + NADH + H+ (R01061, EC 1.2.1.12). Catalysed by glyceraldehyde 3-phosphate dehydrogenase (phosphorylating): 106126706.
7. 3-Phospho-D-glyceroyl phosphate <=> 3-Phospho-D-glycerate. ATP + 3-Phospho-D-glycerate <=> ADP + 3-Phospho-D-glyceroyl phosphate (R01512, EC 2.7.2.3). Catalysed by phosphoglycerate kinase: Pgk (106117310).
8. 3-Phospho-D-glycerate <=> 2-Phospho-D-glycerate. 2-Phospho-D-glycerate <=> 3-Phospho-D-glycerate (R01518, EC 5.4.2.11). Catalysed by 2,3-bisphosphoglycerate-dependent phosphoglycerate mutase: Pglym (106117594).
9. 2-Phospho-D-glycerate <=> Phosphoenolpyruvate. 2-Phospho-D-glycerate <=> Phosphoenolpyruvate + H2O (R00658, EC 4.2.1.11). Catalysed by enolase 1/2/3: Eno (106115677), 106126148.
10. Phosphoenolpyruvate => Pyruvate. ATP + Pyruvate <=> ADP + Phosphoenolpyruvate (R00200, EC 2.7.1.40). Catalysed by pyruvate kinase: 106115734, 106120193, 106120206, 106120215, 106127533.

[Citrate cycle (TCA cycle, Krebs cycle) (module M00009, complete in this genome)]
1. Acetyl-CoA + Oxaloacetate <=> Citrate. Citrate + CoA <=> Acetyl-CoA + H2O + Oxaloacetate (R00351, EC 2.3.3.1). Catalysed by citrate synthase: kdn (106126394).
2. Citrate => Isocitrate. Citrate <=> cis-Aconitate + H2O (R01325, EC 4.2.1.3). Catalysed by aconitate hydratase: mAcon1 (106121239), 106125993. Then: Isocitrate <=> cis-Aconitate + H2O (R01900, EC 4.2.1.3). Catalysed by aconitate hydratase: mAcon1, 106125993. Alternatively: Citrate <=> Isocitrate (R01324, EC 4.2.1.3). Catalysed by aconitate hydratase: mAcon1, 106125993.
3. Isocitrate => 2-Oxoglutarate. Isocitrate + NADP+ <=> Oxalosuccinate + NADPH + H+ (R01899, EC 1.1.1.42). Catalysed by isocitrate dehydrogenase: 106117181, Idh (106128500). Then: Oxalosuccinate <=> 2-Oxoglutarate + CO2 (R00268, EC 1.1.1.42). Catalysed by isocitrate dehydrogenase: 106117181, Idh. Alternatively: Isocitrate + NADP+ <=> 2-Oxoglutarate + CO2 + NADPH + H+ (R00267, EC 1.1.1.42). Catalysed by isocitrate dehydrogenase: 106117181, Idh. Alternatively: Isocitrate + NAD+ <=> 2-Oxoglutarate + CO2 + NADH + H+ (R00709, EC 1.1.1.41). Catalysed by isocitrate dehydrogenase (NAD+): Idh3b (106116367), Idh3a (106122549), Idh3g (106124804).
4. 2-Oxoglutarate + Enzyme N6-(lipoyl)lysine => [Dihydrolipoyllysine-residue succinyltransferase] S-succinyldihydrolipoyllysine. 2-Oxoglutarate + Thiamin diphosphate <=> 3-Carboxy-1-hydroxypropyl-ThPP + CO2 (R00621, EC 1.2.4.2). Catalysed by 2-oxoglutarate dehydrogenase E1 component: Nc73EF (106125315), 106128475. Then: 3-Carboxy-1-hydroxypropyl-ThPP + Enzyme N6-(lipoyl)lysine <=> [Dihydrolipoyllysine-residue succinyltransferase] S-succinyldihydrolipoyllysine + Thiamin diphosphate (R03316, EC 1.2.4.2). Catalysed by 2-oxoglutarate dehydrogenase E1 component: Nc73EF, 106128475. Alternatively: 2-Oxoglutarate + Enzyme N6-(lipoyl)lysine <=> [Dihydrolipoyllysine-residue succinyltransferase] S-succinyldihydrolipoyllysine + CO2 (R01700, EC 1.2.4.2). Catalysed by 2-oxoglutarate dehydrogenase E1 component: Nc73EF, 106128475.
5. [Dihydrolipoyllysine-residue succinyltransferase] S-succinyldihydrolipoyllysine => Succinyl-CoA + Enzyme N6-(dihydrolipoyl)lysine. Succinyl-CoA + Enzyme N6-(dihydrolipoyl)lysine <=> CoA + [Dihydrolipoyllysine-residue succinyltransferase] S-succinyldihydrolipoyllysine (R02570, EC 2.3.1.61). Catalysed by 2-oxoglutarate dehydrogenase E2 component (dihydrolipoamide succinyltransferase): 106120020, 106122833.
6. Enzyme N6-(dihydrolipoyl)lysine => Enzyme N6-(lipoyl)lysine. Enzyme N6-(dihydrolipoyl)lysine + NAD+ <=> Enzyme N6-(lipoyl)lysine + NADH + H+ (R07618, EC 1.8.1.4). Catalysed by dihydrolipoyl dehydrogenase: DLDH (106125487).
7. Succinyl-CoA <=> Succinate. GTP + Succinate + CoA <=> GDP + Orthophosphate + Succinyl-CoA (R00432, EC 6.2.1.4). Catalysed by succinyl-CoA synthetase alpha subunit: 106116677; succinyl-CoA synthetase beta subunit: ScsbetaG (106117118), ScsbetaA (106117359). Alternatively: ITP + Succinate + CoA <=> IDP + Orthophosphate + Succinyl-CoA (R00727, EC 6.2.1.4). Catalysed by succinyl-CoA synthetase alpha subunit: 106116677; succinyl-CoA synthetase beta subunit: ScsbetaG, ScsbetaA.
8. Succinate <=> Fumarate. Quinone + Succinate <=> Hydroquinone + Fumarate (R02164, EC 1.3.5.1). Catalysed by succinate dehydrogenase (ubiquinone) flavoprotein subunit: 106113892, SdhA (106126733); succinate dehydrogenase (ubiquinone) iron-sulfur subunit: 106116130, 106120676; succinate dehydrogenase (ubiquinone) cytochrome b560 subunit: 106113894, 106122134; succinate dehydrogenase (ubiquinone) membrane anchor subunit: SdhD (106119945).
9. Fumarate <=> (S)-Malate. (S)-Malate <=> Fumarate + H2O (R01082, EC 4.2.1.2). Catalysed by fumarate hydratase, class II: 106121658.
10. (S)-Malate <=> Oxaloacetate. (S)-Malate + NAD+ <=> Oxaloacetate + NADH + H+ (R00342, EC 1.1.1.37). Catalysed by malate dehydrogenase: 106122436, Mdh1 (106123897); malate dehydrogenase: 106115441, Mdh2 (106117962), 106123351, 106123353, 106126810, 106127774.

[Malonate semialdehyde pathway, propanoyl-CoA => acetyl-CoA (module M00013, complete in this genome)]
1. Propanoyl-CoA => Propenoyl-CoA. Electron-transferring flavoprotein + Propanoyl-CoA <=> Reduced electron-transferring flavoprotein + Propenoyl-CoA (R04432, EC 1.3.8.1). Catalysed by butyryl-CoA dehydrogenase: Arc42 (106117858). Alternatively: Propanoyl-CoA + Oxygen <=> Propenoyl-CoA + Hydrogen peroxide (R12356, EC 1.3.3.6). Catalysed by acyl-CoA oxidase: 106124469, 106124470, 106124649, 106124814, 106124866, Acox3 (106127198), 106127212.
2. Propenoyl-CoA => 3-Hydroxypropionyl-CoA. 3-Hydroxypropionyl-CoA <=> Propenoyl-CoA + H2O (R03045, EC 4.2.1.17). Catalysed by enoyl-CoA hydratase: Echs1 (106119181).
3. 3-Hydroxypropionyl-CoA => 3-Hydroxypropanoate. 3-Hydroxypropanoate + CoA <=> 3-Hydroxypropionyl-CoA + H2O (R03158, EC 3.1.2.4). Catalysed by 3-hydroxyisobutyryl-CoA hydrolase: Hibch (106116023).
4. 3-Hydroxypropanoate => 3-Oxopropanoate. 3-Hydroxypropanoate + NAD+ <=> 3-Oxopropanoate + NADH + H+ (R01608, EC 1.1.1.59). Catalysed by 3-hydroxyisobutyrate/3-hydroxypropionate dehydrogenase: hibadh (106121452).
5. 3-Oxopropanoate => Acetyl-CoA. 3-Oxopropanoate + CoA + NAD+ <=> Acetyl-CoA + CO2 + NADH + H+ (R00705, EC 1.2.1.18, 1.2.1.27). Catalysed by malonate-semialdehyde dehydrogenase (acetylating) / methylmalonate-semialdehyde dehydrogenase: 106121791. Alternatively: 3-Oxopropanoate + CoA + NADP+ <=> Acetyl-CoA + CO2 + NADPH + H+ (R00706, EC 1.2.1.18). Catalysed by malonate-semialdehyde dehydrogenase (acetylating) / methylmalonate-semialdehyde dehydrogenase: 106121791.

[Glycine cleavage system (module M00621, complete in this genome)]
1. Glycine + Lipoylprotein <=> [Protein]-S8-aminomethyldihydrolipoyllysine + CO2 (R03425, EC 1.4.4.2). Catalysed by glycine cleavage system P protein (glycine dehydrogenase): 106125369.
2. [Protein]-S8-aminomethyldihydrolipoyllysine + Tetrahydrofolate <=> Dihydrolipoylprotein + 5,10-Methylenetetrahydrofolate + Ammonia (R04125, EC 2.1.2.10). Catalysed by glycine cleavage system T protein (aminomethyltransferase): 106116806.
3. Dihydrolipoylprotein => Lipoylprotein. Dihydrolipoylprotein + NAD+ <=> Lipoylprotein + NADH + H+ (R03815, EC 1.8.1.4). Catalysed by dihydrolipoyl dehydrogenase: DLDH.
4. From the substrate of step 2: Glycine + Tetrahydrofolate => Ammonia + 5,10-Methylenetetrahydrofolate. Glycine + Tetrahydrofolate + NAD+ <=> 5,10-Methylenetetrahydrofolate + Ammonia + CO2 + NADH + H+ (R01221, EC 1.4.1.27). Catalysed by glycine cleavage system P protein (glycine dehydrogenase): 106125369; dihydrolipoyl dehydrogenase: DLDH; glycine cleavage system T protein (aminomethyltransferase): 106116806; glycine cleavage system H protein: 106113878, ppl (106121192).

[Serine biosynthesis, glycerate-3P => serine (module M00020, complete in this genome)]
1. 3-Phospho-D-glycerate => 3-Phosphonooxypyruvate. 3-Phospho-D-glycerate + NAD+ <=> 3-Phosphonooxypyruvate + NADH + H+ (R01513, EC 1.1.1.95). Catalysed by D-3-phosphoglycerate dehydrogenase / 2-oxoglutarate reductase: 106126110, 106126111, 106126112, 106126113, 106126434.
2. 3-Phosphonooxypyruvate => O-Phospho-L-serine. O-Phospho-L-serine + 2-Oxoglutarate <=> 3-Phosphonooxypyruvate + L-Glutamate (R04173, EC 2.6.1.52). Catalysed by phosphoserine aminotransferase: Psat1 (106115984).
3. O-Phospho-L-serine => L-Serine. O-Phospho-L-serine + H2O <=> L-Serine + Orthophosphate (R00582, EC 3.1.3.3). Catalysed by phosphoserine phosphatase: aay (106119689).

[Reductive pentose phosphate cycle (Calvin cycle) (module M00165, partly present)]
1. CO2 + D-Ribulose 1,5-bisphosphate => 3-Phospho-D-glycerate. Reaction R00024. No gene is listed for this step.
2. 3-Phospho-D-glycerate <=> 3-Phospho-D-glyceroyl phosphate. Reaction R01512 (Pgk), as in step 7 of module M00001.
3. 3-Phospho-D-glyceroyl phosphate <=> D-Glyceraldehyde 3-phosphate. Reaction R01061 (106126706), as in step 6 of module M00001.
4. D-Glyceraldehyde 3-phosphate <=> Glycerone phosphate. Reaction R01015 (Tpi), as in step 5 of module M00001.
5. D-Glyceraldehyde 3-phosphate + Glycerone phosphate <=> D-Fructose 1,6-bisphosphate. Reaction R01068 (106117623, 106117850), as in step 4 of module M00001.
6. D-Fructose 1,6-bisphosphate => D-Fructose 6-phosphate. D-Fructose 1,6-bisphosphate + H2O <=> D-Fructose 6-phosphate + Orthophosphate (R00762, EC 3.1.3.11). Catalysed by fructose-1,6-bisphosphatase I: fbp (106119540).
7. D-Fructose 6-phosphate + D-Glyceraldehyde 3-phosphate <=> D-Erythrose 4-phosphate + D-Xylulose 5-phosphate. Reaction R01067 (106116696), as in step 8 of module M00004.
8. D-Erythrose 4-phosphate + Glycerone phosphate => Sedoheptulose 1,7-bisphosphate. Sedoheptulose 1,7-bisphosphate <=> Glycerone phosphate + D-Erythrose 4-phosphate (R01829, EC 4.1.2.13). Catalysed by fructose-bisphosphate aldolase, class I: 106117623, 106117850.
9. From the product of step 7: D-Erythrose 4-phosphate + D-Fructose 6-phosphate <=> Sedoheptulose 7-phosphate + D-Glyceraldehyde 3-phosphate. Reaction R08575 (Taldo), as in step 7 of module M00004.
10. From the product of step 8: Sedoheptulose 1,7-bisphosphate => Sedoheptulose 7-phosphate. Reaction R01845. No gene is listed for this step.
11. Sedoheptulose 7-phosphate + D-Glyceraldehyde 3-phosphate <=> D-Ribose 5-phosphate + D-Xylulose 5-phosphate. Reaction R01641 (106116696), as in step 6 of module M00004.
12. D-Ribose 5-phosphate <=> D-Ribulose 5-phosphate. Reaction R01056 (Rpi), as in step 5 of module M00004.
13. From the product of step 11: D-Xylulose 5-phosphate <=> D-Ribulose 5-phosphate. Reaction R01529 (Rpe), as in step 4 of module M00004.
14. D-Ribulose 5-phosphate => D-Ribulose 1,5-bisphosphate. Reaction R01523. No gene is listed for this step.

[Photorespiration (module M00532, partly present)]
1. D-Ribulose 1,5-bisphosphate => 2-Phosphoglycolate + 3-Phospho-D-glycerate. Reaction R03140. No gene is listed for this step.
2. 2-Phosphoglycolate => Glycolate. 2-Phosphoglycolate + H2O <=> Glycolate + Orthophosphate (R01334, EC 3.1.3.18). Catalysed by phosphoglycolate phosphatase: 106121301.
3. Glycolate + Oxygen <=> Glyoxylate + Hydrogen peroxide (R00475, EC 1.1.3.15). Catalysed by (S)-2-hydroxy-acid oxidase: Hao (106117475).
4. Hydrogen peroxide => Oxygen. 2 Hydrogen peroxide <=> Oxygen + 2 H2O (R00009, EC 1.11.1.6). Catalysed by catalase: 106121848, 106122028, 106123058, 106125203, Cat (106126337).
5. From the product of step 3: Glyoxylate + L-Glutamate => 2-Oxoglutarate + Glycine. Glycine + 2-Oxoglutarate <=> Glyoxylate + L-Glutamate (R00372, EC 2.6.1.44). Catalysed by alanine-glyoxylate transaminase / (R)-3-amino-2-methylpropionate-pyruvate transaminase: 106121322, 106121324; alanine-glyoxylate transaminase / serine-glyoxylate transaminase / serine-pyruvate transaminase: 106115832, 106115834.
- Alternative to step 5: Glyoxylate => Glycine. L-Alanine + Glyoxylate <=> Pyruvate + Glycine (R00369, EC 2.6.1.44). Catalysed by alanine-glyoxylate transaminase / (R)-3-amino-2-methylpropionate-pyruvate transaminase: 106121322, 106121324; alanine-glyoxylate transaminase / serine-glyoxylate transaminase / serine-pyruvate transaminase: 106115832, 106115834.
6. Glycine => L-Serine. 5,10-Methylenetetrahydrofolate + Glycine + H2O <=> Tetrahydrofolate + L-Serine (R00945, EC 2.1.2.1). Catalysed by glycine hydroxymethyltransferase: Shmt (106118946).
7. L-Serine + Glyoxylate <=> Hydroxypyruvate + Glycine (R00588, EC 2.6.1.45). Catalysed by alanine-glyoxylate transaminase / serine-glyoxylate transaminase / serine-pyruvate transaminase: 106115832, 106115834.
8. Hydroxypyruvate => D-Glycerate. Reaction R01388 or R01392. No gene is listed for this step.
9. D-Glycerate => 3-Phospho-D-glycerate. Reaction R01514. No gene is listed for this step.
10. From the product of step 7: Glycine => Ammonia. Reaction R01221 (106125369, DLDH, 106116806, 106113878, ppl), as in step 4 of module M00621.

[Further reactions]
- Crotonoyl-CoA <=> (S)-3-Hydroxybutanoyl-CoA. (S)-3-Hydroxybutanoyl-CoA <=> Crotonoyl-CoA + H2O (R03026, EC 4.2.1.17). Catalysed by enoyl-CoA hydratase: Echs1.
- Acetoacetyl-CoA <=> Acetyl-CoA. 2 Acetyl-CoA <=> CoA + Acetoacetyl-CoA (R00238, EC 2.3.1.9). Catalysed by acetyl-CoA C-acetyltransferase: Acat1 (106122037).
- Pyruvate => Oxaloacetate. ATP + Pyruvate + HCO3- <=> ADP + Orthophosphate + Oxaloacetate (R00344, EC 6.4.1.1). Catalysed by pyruvate carboxylase: PCB (106113774).
- D-Glycerate => 2-Phospho-D-glycerate. D-Glycerate + ATP <=> 2-Phospho-D-glycerate + ADP (R08572, EC 2.7.1.165). Catalysed by glycerate 2-kinase: 106116351.
- Oxaloacetate <=> L-Aspartate. L-Aspartate + 2-Oxoglutarate <=> Oxaloacetate + L-Glutamate (R00355, EC 2.6.1.1). Catalysed by aspartate aminotransferase, cytoplasmic: Got1 (106114687); aspartate aminotransferase, mitochondrial: Got2 (106118305).
- Pyruvate <=> L-Alanine. L-Alanine + 2-Oxoglutarate <=> Pyruvate + L-Glutamate (R00258, EC 2.6.1.2). Catalysed by alanine transaminase: 106128594, 106128595.
- Acetate => Acetyl-CoA. ATP + Acetate + CoA <=> AMP + Diphosphate + Acetyl-CoA (R00235, EC 6.2.1.1). Catalysed by acetyl-CoA synthetase: AcCoAS (106113879).
- (S)-Malate <=> Pyruvate + CO2. (S)-Malate + NADP+ <=> Pyruvate + CO2 + NADPH + H+ (R00216, EC 1.1.1.40). Catalysed by malate dehydrogenase (oxaloacetate-decarboxylating)(NADP+): 106113401, 106122403, Men-b (106122561).
- O-Acetyl-L-serine + Hydrogen sulfide => L-Cysteine. O-Acetyl-L-serine + Hydrogen sulfide <=> L-Cysteine + Acetate (R00897, EC 2.5.1.47). Catalysed by cysteine synthase: 106121374.
- D-Ribose 5-phosphate <=> 5-Phospho-alpha-D-ribose 1-diphosphate. ATP + D-Ribose 5-phosphate <=> AMP + 5-Phospho-alpha-D-ribose 1-diphosphate (R01049, EC 2.7.6.1). Catalysed by ribose-phosphate pyrophosphokinase: 106119400, Prps (106122590).
- 2-Oxoglutarate <=> L-Glutamate. L-Glutamate + NADP+ + H2O <=> 2-Oxoglutarate + Ammonia + NADPH + H+ (R00248, EC 1.4.1.3). Catalysed by glutamate dehydrogenase (NAD(P)+): 106115264, Gdh (106122529).
- Pyruvate => Acetyl-CoA. Pyruvate + CoA + NAD+ <=> Acetyl-CoA + CO2 + NADH + H+ (R00209, EC 1.2.1.104). Catalysed by pyruvate dehydrogenase E1 component subunit alpha: 106120745, 106120746; pyruvate dehydrogenase E1 component subunit beta: Pdhb (106115224); dihydrolipoyl dehydrogenase: DLDH; pyruvate dehydrogenase E2 component (dihydrolipoyllysine-residue acetyltransferase): muc (106126781).
- Butanoyl-CoA => Crotonoyl-CoA. Butanoyl-CoA + FAD <=> FADH2 + Crotonoyl-CoA (R01175, EC 1.3.3.6, 1.3.8.1). Catalysed by acyl-CoA oxidase: 106124469, 106124470, 106124649, 106124814, 106124866, Acox3, 106127212; butyryl-CoA dehydrogenase: Arc42.
- 2-Oxoglutarate => Succinyl-CoA. 2-Oxoglutarate + CoA + NAD+ <=> Succinyl-CoA + CO2 + NADH + H+ (R08549, EC 1.2.1.105). Catalysed by 2-oxoglutarate dehydrogenase E1 component: Nc73EF, 106128475; dihydrolipoyl dehydrogenase: DLDH; 2-oxoglutarate dehydrogenase E2 component (dihydrolipoamide succinyltransferase): 106120020, 106122833.
- alpha-D-Glucose 6-phosphate <=> beta-D-Fructose 6-phosphate (R02740, EC 5.3.1.9). Catalysed by glucose-6-phosphate isomerase: Pgi.
- L-Serine => Ammonia + Pyruvate. L-Serine <=> Pyruvate + Ammonia (R00220, EC 4.3.1.19). Catalysed by threonine dehydratase: 106120279, 106120281, 106120282, 106120340, 106120377.
- Formaldehyde => Formate. S-Formylglutathione + H2O <=> Formate + Glutathione (R00527, EC 3.1.2.12). Catalysed by S-formylglutathione hydrolase: 106117261.
- Formaldehyde => Formate. S-(Hydroxymethyl)glutathione + NAD+ <=> S-Formylglutathione + NADH + H+ (R06983, EC 1.1.1.284). Catalysed by S-(hydroxymethyl)glutathione dehydrogenase / alcohol dehydrogenase: Fdh (106121447).
- D-Glucono-1,5-lactone => D-Gluconic acid. D-Glucono-1,5-lactone + H2O <=> D-Gluconic acid (R01519, EC 3.1.1.17). Catalysed by gluconolactonase: 106116518, 106116761, 106116767, 106116864.

[Modules complete in this genome]
- Serine biosynthesis, glycerate-3P => serine (M00020)
- Citrate cycle, first carbon oxidation, oxaloacetate => 2-oxoglutarate (M00010)
- Citrate cycle, second carbon oxidation, 2-oxoglutarate => oxaloacetate (M00011)
- Glycolysis, core module involving three-carbon compounds (M00002)
- Pentose phosphate pathway (Pentose phosphate cycle) (M00004)
- PRPP biosynthesis, ribose-5P => PRPP (M00005)
- Pentose phosphate pathway, oxidative phase, glucose-6P => ribulose-5P (M00006)
- Glycolysis (Embden-Meyerhof pathway), glucose => pyruvate (M00001)
- Pentose phosphate pathway, non-oxidative phase, fructose-6P => ribose-5P (M00007)
- Citrate cycle (TCA cycle, Krebs cycle) (M00009)
- Malonate semialdehyde pathway, propanoyl-CoA => acetyl-CoA (M00013)
- Glycine cleavage system (M00621)
- Pyruvate oxidation, pyruvate => acetyl-CoA (M00307)
